1950683.0 (lanl/friendlyNets): cyanophycin metabolism
Organism: Bacteroidales bacterium UBA6360
4 reactions and 2 genes.
The model file names no subsystems; reactions are grouped by the subsystem or pathway that their identifiers have in BiGG, VMH, KEGG or MetaCyc, so a group may be only a fragment of its pathway.

1. rxn46365_c0, EC 6.3.2.29
   [L-4-(L-arginin-2-N-yl)aspartate]3 + ATP + L-Aspartate <=> cyanophycin primer-L-aspartate + ADP + Phosphate + H+  (cytosol)
   Genes: MDA3822456.1

2. rxn46344_c0, EC 6.3.2.30
   ATP + L-Arginine + cyanophycin primer-L-aspartate <=> ADP + Phosphate + [L-4-(L-arginin-2-N-yl)aspartic acid]n  (cytosol)
   Genes: MDA3822456.1

3. CphA (ambiguous), EC 6.3.2.29
   [L-4-(L-arginin-2-N-yl)aspartic acid]n + ATP + L-Aspartate <=> Cyanophycin-aspartate + ADP + Phosphate  (cytosol)
   Genes: MDA3822456.1

4. rxn42177_c0, EC 3.4.15.6
   H2O + [L-4-(L-arginin-2-N-yl)aspartic acid]n <=> (2S)-2-{[(3S)-3-azaniumyl-3-carboxylatopropanoyl]amino}-5-{[azaniumyl(imino)methyl]amino}pentanoate  (cytosol)
   Genes: MDA3822455.1

Genes: MDA3822456.1, MDA3822455.1